Glyoxylate and dicarboxylate metabolism in Pectobacterium carotovorum
Subsystem of 554.0 (lanl/friendlyNets), a genome-scale metabolic model of Pectobacterium carotovorum. It holds 10 reactions and 12 genes.
The model file names no subsystems; reactions are grouped by the subsystem or pathway that their identifiers have in BiGG, VMH, KEGG or MetaCyc, so a group may be only a fragment of its pathway.

1. (R)-Glycerate:NAD+ oxidoreductase, EC 1.1.1.60
   NAD + Glycerate ⇌ Tartronate semialdehyde + NADH + H+  (cytosol)
   Genes: WP_205947647.1

2. (R)-Glycerate:NADP+ oxidoreductase, EC 1.1.1.60
   NADP + Glycerate ⇌ NADPH + H+ + Tartronate semialdehyde  (cytosol)
   Genes: WP_205947647.1

3. isocitrate glyoxylate-lyase (succinate-forming), EC 4.1.3.1
   Isocitrate ⇌ Succinate + Glyoxalate  (cytosol)
   Genes: WP_015841904.1

4. Glycolate:NADP+ oxidoreductase, EC 1.1.1.26, 1.1.1.79
   Glycolate + NADP ⇌ NADPH + Glyoxalate + H+  (cytosol)
   Genes: WP_205947283.1 or WP_181846564.1 or WP_205947283.1

5. 4-hydroxy-2-oxoglutarate glyoxylate-lyase (pyruvate-forming), EC 4.1.3.16, 4.1.3.42
   4-Hydroxy-2-oxoglutarate ⇌ Pyruvate + Glyoxalate  (cytosol)
   Genes: WP_181828434.1 and WP_181828434.1

6. glycolaldehyde:NAD+ oxidoreductase, EC 1.2.1.21
   H2O + NAD + Glycolaldehyde → NADH + 2 H+ + Glycolate  (cytosol)
   Genes: WP_015842219.1

7. hydrogen-peroxide:hydrogen-peroxide oxidoreductase, EC 1.11.1.21, 1.11.1.6
   2 H2O + O2 → 2 H2O2  (cytosol)
   Genes: WP_181828749.1

8. 10-Formyltetrahydrofolate amidohydrolase, EC 3.5.1.10
   H2O + 10-Formyltetrahydrofolate → Formate + H+ + Tetrahydrofolate  (cytosol)
   Genes: WP_015840210.1

9. Formate:NAD+ oxidoreductase, EC 1.17.1.9, 1.2.1.2
   NAD + Formate → NADH + CO2  (cytosol)
   Genes: WP_015839559.1 or WP_181848724.1 or WP_180778402.1

10. 2-Phosphoglycolate phosphohydrolase, EC 3.1.3.18
   2-Phosphoglycolate + H2O → Phosphate + Glycolate  (cytosol)
   Genes: WP_180779245.1